Pathway: Sulfur cycle - Gaopeijia maritima
KEGG pathway gmt01320
Organism: Gaopeijia maritima (Prokaryotes > Bacteria > Gemmatimonadota > Gaopeijia)
Projected from a reference pathway through KEGG orthologs, so not all of it need apply to this organism.
Only part of this genome's gene assignments is listed here.
Class: Pathway map

## Reactions
Sulfate => Adenylyl sulfate. ATP + Sulfate <=> Diphosphate + Adenylyl sulfate (R00529, EC 2.7.7.4). Catalysed by bifunctional enzyme CysN/CysC: cysC (V3331_15615); sulfate adenylyltransferase subunit 2: cysD (V3331_15620).
Adenylyl sulfate => 3'-Phosphoadenylyl sulfate. ATP + Adenylyl sulfate <=> ADP + 3'-Phosphoadenylyl sulfate (R00509, EC 2.7.1.25). Catalysed by bifunctional enzyme CysN/CysC: cysC.
